Path2Models BMID000000141082: Pantothenate and CoA biosynthesis
Organism: Melissococcus plutonius (strain ATCC 35311 / CIP 104052 / LMG 20360 / NCIMB 702443)
12 reactions and 13 genes.
The model assigns no subsystems; reactions are grouped by the KEGG pathway of their KEGG reaction, so a group may be only a fragment of its pathway. Arrows are two-way because the pipeline did not curate directions.

1. ATP:dephospho-CoA 3'-phosphotransferase, EC 2.7.1.24
   H(+) + CoA + ADP <=> ATP + 3'-dephospho-CoA(2-)  (intracellular)
   Genes: MPTP_1617 or MetaCyc_GH20_1617_MONOMER
   KEGG R00130

2. ATP:pantetheine-4'-phosphate adenylyltransferase, EC 2.7.7.3
   H(+) + ATP + D-pantetheine 4'-phosphate <=> diphosphate(3-) + 3'-dephospho-CoA(2-)  (intracellular)
   Genes: MPTP_1254 or MetaCyc_GH20_1254_MONOMER
   KEGG R03035

3. Dephospho-CoA nucleotidohydrolase, EC 3.6.1.9
   H2O + 3'-dephospho-CoA(2-) <=> 2 H(+) + AMP + D-pantetheine 4'-phosphate  (intracellular)
   Genes: MPTP_1254
   KEGG R03036

4. ATP:pantothenate 4'-phosphotransferase, EC 2.7.1.33, 2.7.1.34
   H(+) + D-pantetheine 4'-phosphate + ADP <=> pantetheine + ATP  (intracellular)
   Genes: MPTP_0224
   KEGG R02971

5. N-[(R)-4'-Phosphopantothenoyl]-L-cysteine carboxy-lyase, EC 4.1.1.36
   H(+) + N-[(R)-4-phosphonatopantothenoyl]-L-cysteinate <=> CO(2) + D-pantetheine 4'-phosphate  (intracellular)
   Genes: MPTP_1600 or MetaCyc_GH20_1600_MONOMER
   KEGG R03269

6. [Acyl-carrier-protein] 4'-pantetheine-phosphohydrolase, EC 3.1.4.14
   H2O + holo-[acyl-carrier protein] <=> apo-[acyl-carrier protein] + D-pantetheine 4'-phosphate  (intracellular)
   KEGG R01623

7. CoA:apo-[acyl-carrier-protein] pantetheinephosphotransferase, EC 2.7.8.-, 2.7.8.7
   CoA + apo-[acyl-carrier protein] <=> adenosine 3',5'-bisphosphate + holo-[acyl-carrier protein]  (intracellular)
   Genes: MPTP_1643 or MetaCyc_GH20_1643_MONOMER
   KEGG R01625

8. (R)-4'-Phosphopantothenate:L-cysteine ligase, EC 6.3.2.5
   H(+) + diphosphate(3-) + AMP + N-[(R)-4-phosphonatopantothenoyl]-L-cysteinate <=> ATP + (R)-4'-phosphopantothenate + L-cysteine zwitterion  (intracellular)
   Genes: MPTP_1599
   KEGG R04230

9. (R)-4'-Phosphopantothenate:L-cysteine ligase, EC 6.3.2.5
   (R)-4'-phosphopantothenate + L-cysteine zwitterion + CTP(3-) <=> H(+) + diphosphate(3-) + CMP + N-[(R)-4-phosphonatopantothenoyl]-L-cysteinate  (intracellular)
   Genes: MPTP_1599 or MetaCyc_GH20_1599_MONOMER
   KEGG R04231

10. ATP:pantothenate 4'-phosphotransferase, EC 2.7.1.33
   H(+) + N-[(R)-4-phosphonatopantothenoyl]-L-cysteinate + ADP <=> ATP + N-[(R)-pantothenoyl]-L-cysteinate  (intracellular)
   Genes: MPTP_0224
   KEGG R04391

11. ATP:pantothenate 4'-phosphotransferase, EC 2.7.1.33
   H(+) + (R)-4'-phosphopantothenate + ADP <=> ATP + (R)-pantothenate  (intracellular)
   Genes: MPTP_0224 or MetaCyc_GH20_224_MONOMER
   KEGG R03018

12. L-Valine:2-oxoglutarate aminotransferase, EC 2.6.1.42, 2.6.1.6
   3-methyl-2-oxobutanoate + L-glutamate <=> L-valine zwitterion + 2-oxoglutarate  (intracellular)
   Genes: MPTP_0967
   KEGG R01214